model_cameo (sulheim/iKS1317): Reactions with no subsystem (part 2 of 4)
Organism: Streptomyces coelicolor A3(2)
563 reactions and 300 genes.

115. cardiolipin synthase (iso-C17:0)
   2 Phosphatidylglycerol (diisoheptadecanoyl, iso-C17:0) ⇌ cardiolipin (isotetraheptadecanoyl, iso-C17:0) + Glycerol  (cytoplasm)
   Genes: SCO7081

116. cardiolipin synthase (iso-C18:0)
   2 Phosphatidylglycerol (diisooctadecanoyl, iso-C18:0) ⇌ Glycerol + cardiolipin (isotetraoctadecanoyl, iso-C18:0)  (cytoplasm)
   Genes: SCO7081

117. Phosphatidylglycerol synthase (n-C17:0)
   CDP-1,2-diheptadecanoylglycerol + Glycerol 3-phosphate → Phosphatidylglycerophosphate (diheptadecanoyl, n-C17:0) + H+ + CMP  (cytoplasm)
   Genes: SCO1527 or SCO5753

118. Phosphatidylinositol synthase (n-C17:0)
   CDP-1,2-diheptadecanoylglycerol + myo-Inositol → phosphatidylinositol (diheptadecanoyl, n-C17:0) + H+ + CMP  (cytoplasm)
   Genes: SCO1527

119. Phosphatidylserine syntase (n-C17:0)
   CDP-1,2-diheptadecanoylglycerol + L-Serine → H+ + CMP + phosphatidylserine (diheptadecanoyl, n-C17:0)  (cytoplasm)
   Genes: SCO6467

120. Phosphatidylserine decarboxylase (n-C17:0)
   phosphatidylserine (diheptadecanoyl, n-C17:0) + H+ → phosphatidylethanolamine (diheptadecanoyl, n-C17:0) + CO2  (cytoplasm)
   Genes: SCO6468

121. Phosphatidate phosphatase (n-C17:0)
   H2O + 1,2-diheptadecanoyl-sn-glycerol 3-phosphate → Phosphate + 1,2-Diacyl-sn-glycerol (diheptadecanoyl, n-C17:0)  (cytoplasm)

122. Triacylglycerol synthase (n-C17:0)
   Heptadecanoyl-ACP (n-C17:0ACP) + 1,2-Diacyl-sn-glycerol (diheptadecanoyl, n-C17:0) → Triacylglycerol (triheptadecanoyl, n-C17:0) + acyl carrier protein  (cytoplasm)

123. acylphosphatase (C17:0)
   H2O + heptadecanoyl-phosphate (n-C17:0) → Phosphate + 2 H+ + heptadecanoate (n-C17:0)  (cytoplasm)
   Genes: SCO5576

124. enoyl-[acyl-carrier-protein] reductase (NADPH) (n-C17:0)
   NADPH + H+ + trans-heptadec-2-enoyl-[acyl-carrier protein] → Heptadecanoyl-ACP (n-C17:0ACP) + NADP+  (cytoplasm)
   Genes: SCO1814

125. acyl-(acyl carrier protein):phosphate acyltransferase (C15:0)
   Phosphate + Pentadecanoyl-ACP (n-C15:0ACP) + H+ → acyl carrier protein + Pentadecanoyl-phosphate (n-C15:0)  (cytoplasm)

126. acyl-phosphate:glycerol-3-phosphate acyltransferase (C15:0)
   Pentadecanoyl-phosphate (n-C15:0) + Glycerol 3-phosphate → Phosphate + 1-pentadecanoyl-sn-glycerol 3-phosphate + H+  (cytoplasm)

127. 1-pentadecanoyl-sn-glycerol 3-phosphate O-acyltransferase (n-C15:0)
   Pentadecanoyl-ACP (n-C15:0ACP) + 1-pentadecanoyl-sn-glycerol 3-phosphate → acyl carrier protein + 1,2-dipentadecanoyl-sn-glycerol 3-phosphate  (cytoplasm)
   Genes: SCO0920 or SCO1085 or SCO1228 or SCO1566 or SCO1759 or SCO2122

128. CDP-diacylglycerol synthetase (n-C15:0)
   CTP + H+ + 1,2-dipentadecanoyl-sn-glycerol 3-phosphate → Diphosphate + CDP-1,2-dipentadecanoylglycerol  (cytoplasm)
   Genes: SCO5628

129. cardiolipin synthase II (n-C15:0)
   CDP-1,2-dipentadecanoylglycerol + Phosphatidylglycerol (dipentadecanoyl, n-C15:0) → cardiolipin (tetrapentadecanoyl, n-C15:0) + H+ + CMP  (cytoplasm)
   Genes: SCO1389

130. Phosphatidylglycerol synthase (n-C15:0)
   Glycerol 3-phosphate + CDP-1,2-dipentadecanoylglycerol → H+ + CMP + Phosphatidylglycerophosphate (dipentadecanoyl, n-C15:0)  (cytoplasm)
   Genes: SCO1527 or SCO5753

131. Phosphatidylinositol synthase (n-C15:0)
   myo-Inositol + CDP-1,2-dipentadecanoylglycerol → phosphatidylinositol (dipentadecanoyl, n-C15:0) + H+ + CMP  (cytoplasm)
   Genes: SCO1527

132. Phosphatidylserine syntase (n-C15:0)
   CDP-1,2-dipentadecanoylglycerol + L-Serine → H+ + CMP + phosphatidylserine (dipentadecanoyl, n-C15:0)  (cytoplasm)
   Genes: SCO6467

133. Phosphatidylserine decarboxylase (n-C15:0)
   H+ + phosphatidylserine (dipentadecanoyl, n-C15:0) → CO2 + phosphatidylethanolamine (dipentadecanoyl, n-C15:0)  (cytoplasm)
   Genes: SCO6468

134. Phosphatidate phosphatase (n-C15:0)
   H2O + 1,2-dipentadecanoyl-sn-glycerol 3-phosphate → Phosphate + 1,2-Diacyl-sn-glycerol (dipentadecanoyl, n-C15:0)  (cytoplasm)

135. Triacylglycerol synthase (n-C15:0)
   Pentadecanoyl-ACP (n-C15:0ACP) + 1,2-Diacyl-sn-glycerol (dipentadecanoyl, n-C15:0) → Triacylglycerol (tripentadecanoyl, n-C15:0) + acyl carrier protein  (cytoplasm)

136. acylphosphatase (C15:0)
   H2O + Pentadecanoyl-phosphate (n-C15:0) → Pentadecanoate (n-C15:0) + 2 H+ + Phosphate  (cytoplasm)
   Genes: SCO5576

137. enoyl-[acyl-carrier-protein] reductase (NADPH) (n-C15:0)
   NADPH + H+ + trans-pentadec-2-enoyl-[acyl-carrier protein] → Pentadecanoyl-ACP (n-C15:0ACP) + NADP+  (cytoplasm)
   Genes: SCO1814

138. enoyl-[acyl-carrier-protein] reductase (NADPH) (n-C13:0)
   NADPH + trans-tridec-2-enoyl-[acyl-carrier protein] + H+ → Tridecanoyl-ACP (n-C13:0ACP) + NADP+  (cytoplasm)
   Genes: SCO1814

139. enoyl-[acyl-carrier-protein] reductase (NADPH) (n-C11:0)
   NADPH + H+ + trans-undec-2-enoyl-[acyl-carrier protein] → NADP+ + Undecanoyl-ACP (n-C11:0ACP)  (cytoplasm)
   Genes: SCO1814

140. enoyl-[acyl-carrier-protein] reductase (NADPH) (n-C9:0)
   NADPH + H+ + trans-non-2-enoyl-[acyl-carrier protein] → Nonanoyl-ACP (n-C9:0ACP) + NADP+  (cytoplasm)
   Genes: SCO1814

141. enoyl-[acyl-carrier-protein] reductase (NADPH) (n-C7:0)
   trans-hep-2-enoyl-[acyl-carrier protein] + NADPH + H+ → NADP+ + Heptanoyl-ACP (n-C7:0ACP)  (cytoplasm)
   Genes: SCO1814

142. enoyl-[acyl-carrier-protein] reductase (NADPH) (n-C5:0)
   NADPH + H+ + trans-pent-2-enoyl-[acyl-carrier protein] → NADP+ + Pentanoyl-ACP (n-C5:0ACP)  (cytoplasm)
   Genes: SCO1814

143. acyl-phosphate:glycerol-3-phosphate acyltransferase (ante-iso-C17:0)
   Ante-isoheptadecanoyl-phosphate (ante-iso-C17:0) + Glycerol 3-phosphate → Phosphate + H+ + 1-ante-isoheptadecanoyl-sn-glycerol 3-phosphate  (cytoplasm)

144. 1-heptadecanoyl-sn-glycerol 3-phosphate O-acyltransferase (ante-iso-C17:0)
   1-ante-isoheptadecanoyl-sn-glycerol 3-phosphate + Ante-isoheptadecanoyl-ACP (ante-iso-C17:0ACP) → acyl carrier protein + 1,2-diante-isoheptadecanoyl-sn-glycerol 3-phosphate  (cytoplasm)
   Genes: SCO0920 or SCO1085 or SCO1228 or SCO1566 or SCO1759 or SCO2122

145. CDP-diacylglycerol synthetase (ante-iso-C17:0)
   CTP + H+ + 1,2-diante-isoheptadecanoyl-sn-glycerol 3-phosphate → CDP-1,2-diante-isoheptadecanoylglycerol + Diphosphate  (cytoplasm)
   Genes: SCO5628

146. cardiolipin synthase II (ante-iso-C17:0)
   CDP-1,2-diante-isoheptadecanoylglycerol + Phosphatidylglycerol (diante-isoheptadecanoyl, ante-iso-C17:0) → cardiolipin (ante-isotetraheptadecanoyl, ante-iso-C17:0) + H+ + CMP  (cytoplasm)
   Genes: SCO1389

147. Phosphatidylglycerol synthase (ante-iso-C17:0)
   CDP-1,2-diante-isoheptadecanoylglycerol + Glycerol 3-phosphate → CMP + H+ + Phosphatidylglycerophosphate (diante-isoheptadecanoyl, ante-iso-C17:0)  (cytoplasm)
   Genes: SCO1527 or SCO5753

148. Phosphatidylinositol synthase (ante-iso-C17:0)
   CDP-1,2-diante-isoheptadecanoylglycerol + myo-Inositol → H+ + CMP + phosphatidylinositol (diante-isoheptadecanoyl, ante-iso-C17:0)  (cytoplasm)
   Genes: SCO1527

149. Phosphatidylserine syntase (ante-iso-C17:0)
   CDP-1,2-diante-isoheptadecanoylglycerol + L-Serine → phosphatidylserine (diante-isoheptadecanoyl, ante-iso-C17:0) + H+ + CMP  (cytoplasm)
   Genes: SCO6467

150. Phosphatidylserine decarboxylase (ante-iso-C17:0)
   phosphatidylserine (diante-isoheptadecanoyl, ante-iso-C17:0) + H+ → CO2 + phosphatidylethanolamine (diante-isoheptadecanoyl, ante-iso-C17:0)  (cytoplasm)
   Genes: SCO6468

151. Phosphatidate phosphatase (ante-iso-C17:0)
   H2O + 1,2-diante-isoheptadecanoyl-sn-glycerol 3-phosphate → Phosphate + 1,2-Diacyl-sn-glycerol (diante-isoheptadecanoyl, ante-iso-C17:0)  (cytoplasm)

152. Triacylglycerol synthase (ante-iso-C17:0)
   Ante-isoheptadecanoyl-ACP (ante-iso-C17:0ACP) + 1,2-Diacyl-sn-glycerol (diante-isoheptadecanoyl, ante-iso-C17:0) → Triacylglycerol (triante-isoheptadecanoyl, ante-iso-C17:0) + acyl carrier protein  (cytoplasm)

153. acylphosphatase (ante-iso-C17:0)
   H2O + Ante-isoheptadecanoyl-phosphate (ante-iso-C17:0) → Phosphate + 2 H+ + Ante-isoheptadecanoate (ante-iso-C17:0)  (cytoplasm)
   Genes: SCO5576

154. enoyl-[acyl-carrier-protein] reductase (NADPH) (ante-iso-C17:0)
   NADPH + trans-ante-isoheptadec-2-enoyl-[acyl-carrier protein] + H+ → Ante-isoheptadecanoyl-ACP (ante-iso-C17:0ACP) + NADP+  (cytoplasm)
   Genes: SCO1814

155. acyl-(acyl carrier protein):phosphate acyltransferase (ante-iso-C15:0)
   Phosphate + H+ + Ante-isopentadecanoyl-ACP (ante-iso-C15:0ACP) → Ante-isopentadecanoyl-phosphate (ante-iso-C15:0) + acyl carrier protein  (cytoplasm)

156. acyl-phosphate:glycerol-3-phosphate acyltransferase (ante-iso-C15:0)
   Ante-isopentadecanoyl-phosphate (ante-iso-C15:0) + Glycerol 3-phosphate → Phosphate + H+ + 1-ante-isopentadecanoyl-sn-glycerol 3-phosphate  (cytoplasm)

157. 1-pentadecanoyl-sn-glycerol 3-phosphate O-acyltransferase (ante-iso-C15:0)
   Ante-isopentadecanoyl-ACP (ante-iso-C15:0ACP) + 1-ante-isopentadecanoyl-sn-glycerol 3-phosphate → acyl carrier protein + 1,2-diante-isopentadecanoyl-sn-glycerol 3-phosphate  (cytoplasm)
   Genes: SCO0920 or SCO1085 or SCO1228 or SCO1566 or SCO1759 or SCO2122

158. CDP-diacylglycerol synthetase (ante-iso-C15:0)
   CTP + H+ + 1,2-diante-isopentadecanoyl-sn-glycerol 3-phosphate → CDP-1,2-diante-isopentadecanoylglycerol + Diphosphate  (cytoplasm)
   Genes: SCO5628

159. cardiolipin synthase II (ante-iso-C15:0)
   CDP-1,2-diante-isopentadecanoylglycerol + Phosphatidylglycerol (diante-isopentadecanoyl, ante-iso-C15:0) → H+ + CMP + cardiolipin (ante-isotetrapentadecanoyl, ante-iso-C15:0)  (cytoplasm)
   Genes: SCO1389

160. Phosphatidylglycerol synthase (ante-iso-C15:0)
   CDP-1,2-diante-isopentadecanoylglycerol + Glycerol 3-phosphate → Phosphatidylglycerophosphate (diante-isopentadecanoyl, ante-iso-C15:0) + H+ + CMP  (cytoplasm)
   Genes: SCO1527 or SCO5753

161. Phosphatidylinositol synthase (ante-iso-C15:0)
   myo-Inositol + CDP-1,2-diante-isopentadecanoylglycerol → H+ + CMP + phosphatidylinositol (diante-isopentadecanoyl, ante-iso-C15:0)  (cytoplasm)
   Genes: SCO1527

162. Phosphatidylserine syntase (ante-iso-C15:0)
   CDP-1,2-diante-isopentadecanoylglycerol + L-Serine → phosphatidylserine (diante-isopentadecanoyl, ante-iso-C15:0) + CMP + H+  (cytoplasm)
   Genes: SCO6467

163. Phosphatidylserine decarboxylase (ante-iso-C15:0)
   H+ + phosphatidylserine (diante-isopentadecanoyl, ante-iso-C15:0) → phosphatidylethanolamine (diante-isopentadecanoyl, ante-iso-C15:0) + CO2  (cytoplasm)
   Genes: SCO6468

164. Phosphatidate phosphatase (ante-iso-C15:0)
   H2O + 1,2-diante-isopentadecanoyl-sn-glycerol 3-phosphate → Phosphate + 1,2-Diacyl-sn-glycerol (diante-isopentadecanoyl, ante-iso-C15:0)  (cytoplasm)

165. Triacylglycerol synthase (ante-iso-C15:0)
   Ante-isopentadecanoyl-ACP (ante-iso-C15:0ACP) + 1,2-Diacyl-sn-glycerol (diante-isopentadecanoyl, ante-iso-C15:0) → Triacylglycerol (triante-isopentadecanoyl, ante-iso-C15:0) + acyl carrier protein  (cytoplasm)

166. acylphosphatase (ante-iso-C15:0)
   H2O + Ante-isopentadecanoyl-phosphate (ante-iso-C15:0) → Phosphate + Ante-isopentadecanoate (ante-iso-C15:0) + 2 H+  (cytoplasm)
   Genes: SCO5576

167. enoyl-[acyl-carrier-protein] reductase (NADPH) (ante-iso-C15:0)
   trans-ante-isopentadec-2-enoyl-[acyl-carrier protein] + NADPH + H+ → Ante-isopentadecanoyl-ACP (ante-iso-C15:0ACP) + NADP+  (cytoplasm)
   Genes: SCO1814

168. enoyl-[acyl-carrier-protein] reductase (NADPH) (ante-iso-C13:0)
   H+ + NADPH + trans-ante-isotridec-2-enoyl-[acyl-carrier protein] → Ante-isotridecanoyl-ACP (ante-iso-C13:0ACP) + NADP+  (cytoplasm)
   Genes: SCO1814

169. enoyl-[acyl-carrier-protein] reductase (NADPH) (ante-iso-C11:0)
   NADPH + H+ + trans-ante-isoundec-2-enoyl-[acyl-carrier protein] → Ante-isoundecanoyl-ACP (ante-iso-C11:0ACP) + NADP+  (cytoplasm)
   Genes: SCO1814

170. enoyl-[acyl-carrier-protein] reductase (NADPH) (ante-iso-C9:0)
   NADPH + H+ + trans-ante-isonon-2-enoyl-[acyl-carrier protein] → NADP+ + Ante-isononanoyl-ACP (ante-iso-C9:0ACP)  (cytoplasm)
   Genes: SCO1814

171. enoyl-[acyl-carrier-protein] reductase (NADPH) (ante-iso-C7:0)
   NADPH + H+ + trans-ante-isohep-2-enoyl-[acyl-carrier protein] → Ante-isoheptanoyl-ACP (ante-iso-C7:0ACP) + NADP+  (cytoplasm)
   Genes: SCO1814

172. germicidine synthase (germicidin B)
   (S)-Methylmalonyl-CoA + 3-Oxoante-isoheptanoyl-[acyl-carrier protein] + H+ → CO2 + CoA + germicidin B + acyl carrier protein  (cytoplasm)
   Genes: SCO7221

173. germicidine synthase (germicidin C)
   3-Oxoante-isoheptanoyl-[acyl-carrier protein] + (2S)-ethylmalonyl-CoA + H+ → CO2 + CoA + germicidin C + acyl carrier protein  (cytoplasm)
   Genes: SCO7221

174. 3-oxoacyl-[acyl-carrier-protein] synthase (iso-C6:0)
   H+ + Isobutyryl-ACP (iso-C4:0ACP) + Malonyl-[acyl-carrier protein] → CO2 + 3-Oxoisohexanoyl-[acyl-carrier protein] + acyl carrier protein  (cytoplasm)
   Genes: SCO0548 or SCO2390 or SCO1266 or SCO3248

175. 3-oxoacyl-[acyl-carrier-protein] reductase (iso-C6:0)
   3-Oxoisohexanoyl-[acyl-carrier protein] + H+ + NADPH ⇌ NADP+ + (R)-3-Hydroxyisohexanoyl-[acyl-carrier protein]  (cytoplasm)
   Genes: SCO0330 or SCO1345 or SCO1346 or SCO1815 or SCO1831 or SCO3502 or SCO4501 or SCO4681 or SCO6264 or SCO7266

176. 3-hydroxyacyl-[acyl-carrier-protein] dehydratase (iso-C6:0)
   (R)-3-Hydroxyisohexanoyl-[acyl-carrier protein] → H2O + trans-isohex-2-enoyl-[acyl-carrier protein]  (cytoplasm)

177. enoyl-[acyl-carrier-protein] reductase (NADH) (iso-C6:0)
   trans-isohex-2-enoyl-[acyl-carrier protein] + H+ + NADH → Isohexanoyl-ACP (iso-C6:0ACP) + NAD+  (cytoplasm)
   Genes: SCO1814

178. 3-oxoacyl-[acyl-carrier-protein] synthase (iso-C8:0)
   Isohexanoyl-ACP (iso-C6:0ACP) + Malonyl-[acyl-carrier protein] + H+ → CO2 + 3-Oxoisooctanoyl-[acyl-carrier protein] + acyl carrier protein  (cytoplasm)
   Genes: SCO0548 or SCO2390 or SCO1266 or SCO3248

179. 3-oxoacyl-[acyl-carrier-protein] reductase (iso-C8:0)
   3-Oxoisooctanoyl-[acyl-carrier protein] + NADPH + H+ ⇌ NADP+ + (R)-3-Hydroxyisooctanoyl-[acyl-carrier protein]  (cytoplasm)
   Genes: SCO0330 or SCO1345 or SCO1346 or SCO1815 or SCO1831 or SCO3502 or SCO4501 or SCO4681 or SCO6264 or SCO7266

180. 3-hydroxyacyl-[acyl-carrier-protein] dehydratase (iso-C8:0)
   (R)-3-Hydroxyisooctanoyl-[acyl-carrier protein] → H2O + trans-isooct-2-enoyl-[acyl-carrier protein]  (cytoplasm)

181. enoyl-[acyl-carrier-protein] reductase (NADH) (iso-C8:0)
   trans-isooct-2-enoyl-[acyl-carrier protein] + H+ + NADH → Isooctanoyl-ACP (iso-C8:0ACP) + NAD+  (cytoplasm)
   Genes: SCO1814

182. 3-oxoacyl-[acyl-carrier-protein] synthase (iso-C10:0)
   H+ + Malonyl-[acyl-carrier protein] + Isooctanoyl-ACP (iso-C8:0ACP) → 3-Oxoisodecanoyl-[acyl-carrier protein] + CO2 + acyl carrier protein  (cytoplasm)
   Genes: SCO0548 or SCO2390 or SCO1266 or SCO3248

183. 3-oxoacyl-[acyl-carrier-protein] reductase (iso-C10:0)
   NADPH + H+ + 3-Oxoisodecanoyl-[acyl-carrier protein] ⇌ NADP+ + (R)-3-Hydroxyisodecanoyl-[acyl-carrier protein]  (cytoplasm)
   Genes: SCO0330 or SCO1345 or SCO1346 or SCO1815 or SCO1831 or SCO3502 or SCO4501 or SCO4681 or SCO6264 or SCO7266

184. 3-hydroxyacyl-[acyl-carrier-protein] dehydratase (iso-C10:0)
   (R)-3-Hydroxyisodecanoyl-[acyl-carrier protein] → trans-isodec-2-enoyl-[acyl-carrier protein] + H2O  (cytoplasm)

185. enoyl-[acyl-carrier-protein] reductase (NADH) (iso-C10:0)
   trans-isodec-2-enoyl-[acyl-carrier protein] + H+ + NADH → Isodecanoyl-ACP (iso-C10:0ACP) + NAD+  (cytoplasm)
   Genes: SCO1814

186. 3-oxoacyl-[acyl-carrier-protein] synthase (iso-C12:0)
   H+ + Malonyl-[acyl-carrier protein] + Isodecanoyl-ACP (iso-C10:0ACP) → 3-Oxoisododecanoyl-[acyl-carrier protein] + CO2 + acyl carrier protein  (cytoplasm)
   Genes: SCO0548 or SCO2390 or SCO1266 or SCO3248

187. 3-oxoacyl-[acyl-carrier-protein] reductase (iso-C12:0)
   NADPH + 3-Oxoisododecanoyl-[acyl-carrier protein] + H+ ⇌ NADP+ + (R)-3-Hydroxyisododecanoyl-[acyl-carrier protein]  (cytoplasm)
   Genes: SCO0330 or SCO1345 or SCO1346 or SCO1815 or SCO1831 or SCO3502 or SCO4501 or SCO4681 or SCO6264 or SCO7266

188. 3-hydroxyacyl-[acyl-carrier-protein] dehydratase (iso-C12:0)
   (R)-3-Hydroxyisododecanoyl-[acyl-carrier protein] → H2O + trans-isododec-2-enoyl-[acyl-carrier protein]  (cytoplasm)

189. enoyl-[acyl-carrier-protein] reductase (NADH) (iso-C12:0)
   trans-isododec-2-enoyl-[acyl-carrier protein] + H+ + NADH → Isododecanoyl-ACP (iso-C12:0ACP) + NAD+  (cytoplasm)
   Genes: SCO1814

190. 3-oxoacyl-[acyl-carrier-protein] synthase (iso-C14:0)
   Isododecanoyl-ACP (iso-C12:0ACP) + Malonyl-[acyl-carrier protein] + H+ → CO2 + 3-Oxoisotetradecanoyl-[acyl-carrier protein] + acyl carrier protein  (cytoplasm)
   Genes: SCO0548 or SCO2390 or SCO1266 or SCO3248

191. 3-oxoacyl-[acyl-carrier-protein] reductase (iso-C14:0)
   3-Oxoisotetradecanoyl-[acyl-carrier protein] + NADPH + H+ ⇌ NADP+ + (R)-3-Hydroxyisotetradecanoyl-[acyl-carrier protein]  (cytoplasm)
   Genes: SCO0330 or SCO1345 or SCO1346 or SCO1815 or SCO1831 or SCO3502 or SCO4501 or SCO4681 or SCO6264 or SCO7266

192. 3-hydroxyacyl-[acyl-carrier-protein] dehydratase (iso-C14:0)
   (R)-3-Hydroxyisotetradecanoyl-[acyl-carrier protein] → H2O + trans-isoetradec-2-enoyl-[acyl-carrier protein]  (cytoplasm)

193. enoyl-[acyl-carrier-protein] reductase (NADH) (iso-C14:0)
   H+ + trans-isoetradec-2-enoyl-[acyl-carrier protein] + NADH → Isomyristoyl-ACP (iso-C14:0ACP) + NAD+  (cytoplasm)
   Genes: SCO1814

194. 3-oxoacyl-[acyl-carrier-protein] synthase (iso-C16:0)
   Isomyristoyl-ACP (iso-C14:0ACP) + H+ + Malonyl-[acyl-carrier protein] → 3-Oxoisohexadecanoyl-[acyl-carrier protein] + CO2 + acyl carrier protein  (cytoplasm)
   Genes: SCO0548 or SCO2390 or SCO1266 or SCO3248

195. 3-oxoacyl-[acyl-carrier-protein] reductase (iso-C16:0)
   NADPH + H+ + 3-Oxoisohexadecanoyl-[acyl-carrier protein] ⇌ R-3-hydroxyisopalmitoyl-[acyl-carrier protein] + NADP+  (cytoplasm)
   Genes: SCO0330 or SCO1345 or SCO1346 or SCO1815 or SCO1831 or SCO3502 or SCO4501 or SCO4681 or SCO6264 or SCO7266

196. 3-hydroxyacyl-[acyl-carrier-protein] dehydratase (iso-C16:0)
   R-3-hydroxyisopalmitoyl-[acyl-carrier protein] → H2O + trans-isohexadec-2-enoyl-[acyl-carrier protein]  (cytoplasm)

197. enoyl-[acyl-carrier-protein] reductase (NADH) (iso-C16:0)
   NADH + H+ + trans-isohexadec-2-enoyl-[acyl-carrier protein] → Isopalmitoyl-ACP (iso-C16:0ACP) + NAD+  (cytoplasm)
   Genes: SCO1814

198. 3-oxoacyl-[acyl-carrier-protein] synthase (iso-C18:0)
   H+ + Isopalmitoyl-ACP (iso-C16:0ACP) + Malonyl-[acyl-carrier protein] → 3-Oxoisooctadecanoyl-[acyl-carrier protein] + CO2 + acyl carrier protein  (cytoplasm)
   Genes: SCO0548 or SCO2390 or SCO1266 or SCO3248

199. 3-oxoacyl-[acyl-carrier-protein] reductase (iso-C18:0)
   3-Oxoisooctadecanoyl-[acyl-carrier protein] + NADPH + H+ ⇌ NADP+ + (R)-3-Hydroxyisooctadecanoyl-[acyl-carrier protein]  (cytoplasm)
   Genes: SCO0330 or SCO1345 or SCO1346 or SCO1815 or SCO1831 or SCO3502 or SCO4501 or SCO4681 or SCO6264 or SCO7266

200. 3-hydroxyacyl-[acyl-carrier-protein] dehydratase (iso-C18:0)
   (R)-3-Hydroxyisooctadecanoyl-[acyl-carrier protein] → trans-isooctadec-2-enoyl-[acyl-carrier protein] + H2O  (cytoplasm)

201. enoyl-[acyl-carrier-protein] reductase (NADH) (iso-C18:0)
   trans-isooctadec-2-enoyl-[acyl-carrier protein] + H+ + NADH → Isooctadecanoyl-ACP (iso-C18:0ACP) + NAD+  (cytoplasm)
   Genes: SCO1814

202. acyl-(acyl carrier protein):phosphate acyltransferase (iso-C18:0)
   Phosphate + H+ + Isooctadecanoyl-ACP (iso-C18:0ACP) → Isooctadecanoyl-phosphate (n-C18:0) + acyl carrier protein  (cytoplasm)

203. acyl-phosphate:glycerol-3-phosphate acyltransferase (iso-C18:0)
   Isooctadecanoyl-phosphate (n-C18:0) + Glycerol 3-phosphate → Phosphate + H+ + 1-isooctadecanoyl-sn-glycerol 3-phosphate  (cytoplasm)

204. 1-octadecanoyl-sn-glycerol 3-phosphate O-acyltransferase (iso-C18:0)
   Isooctadecanoyl-ACP (iso-C18:0ACP) + 1-isooctadecanoyl-sn-glycerol 3-phosphate → 1,2-diisooctadecanoyl-sn-glycerol 3-phosphate + acyl carrier protein  (cytoplasm)
   Genes: SCO0920 or SCO1085 or SCO1228 or SCO1566 or SCO1759 or SCO2122

205. CDP-diacylglycerol synthetase (iso-C18:0)
   CTP + 1,2-diisooctadecanoyl-sn-glycerol 3-phosphate + H+ → CDP-1,2-diisooctadecanoylglycerol + Diphosphate  (cytoplasm)
   Genes: SCO5628

206. cardiolipin synthase II (iso-C18:0)
   CDP-1,2-diisooctadecanoylglycerol + Phosphatidylglycerol (diisooctadecanoyl, iso-C18:0) → CMP + H+ + cardiolipin (isotetraoctadecanoyl, iso-C18:0)  (cytoplasm)
   Genes: SCO1389

207. Phosphatidylglycerol synthase (iso-C18:0)
   CDP-1,2-diisooctadecanoylglycerol + Glycerol 3-phosphate → CMP + H+ + Phosphatidylglycerophosphate (diisooctadecanoyl, iso-C18:0)  (cytoplasm)
   Genes: SCO1527 or SCO5753

208. Phosphatidylinositol synthase (iso-C18:0)
   myo-Inositol + CDP-1,2-diisooctadecanoylglycerol → CMP + phosphatidylinositol (diisooctadecanoyl, iso-C18:0) + H+  (cytoplasm)
   Genes: SCO1527

209. Phosphatidylserine syntase (iso-C18:0)
   CDP-1,2-diisooctadecanoylglycerol + L-Serine → CMP + H+ + phosphatidylserine (diisooctadecanoyl, iso-C18:0)  (cytoplasm)
   Genes: SCO6467

210. Phosphatidylserine decarboxylase (iso-C18:0)
   H+ + phosphatidylserine (diisooctadecanoyl, iso-C18:0) → CO2 + phosphatidylethanolamine (diisooctadecanoyl, iso-C18:0)  (cytoplasm)
   Genes: SCO6468

211. Phosphatidate phosphatase (iso-C18:0)
   H2O + 1,2-diisooctadecanoyl-sn-glycerol 3-phosphate → Phosphate + 1,2-Diacyl-sn-glycerol (diisooctadecanoyl, iso-C18:0)  (cytoplasm)

212. Triacylglycerol synthase (iso-C18:0)
   Isooctadecanoyl-ACP (iso-C18:0ACP) + 1,2-Diacyl-sn-glycerol (diisooctadecanoyl, iso-C18:0) → Triacylglycerol (triisooctadecanoyl, iso-C18:0) + acyl carrier protein  (cytoplasm)

213. acylphosphatase (iso-C18:0)
   H2O + Isooctadecanoyl-phosphate (n-C18:0) → Phosphate + 2 H+ + Isooctadecanoate (n-C18:0)  (cytoplasm)
   Genes: SCO5576

214. enoyl-[acyl-carrier-protein] reductase (NADPH) (iso-C18:0)
   trans-isooctadec-2-enoyl-[acyl-carrier protein] + NADPH + H+ → Isooctadecanoyl-ACP (iso-C18:0ACP) + NADP+  (cytoplasm)
   Genes: SCO1814

215. acyl-(acyl carrier protein):phosphate acyltransferase (iso-C16:0)
   Phosphate + H+ + Isopalmitoyl-ACP (iso-C16:0ACP) → Isohexadecanoyl-phosphate (n-C16:0) + acyl carrier protein  (cytoplasm)

216. acyl-phosphate:glycerol-3-phosphate acyltransferase (iso-C16:0)
   Isohexadecanoyl-phosphate (n-C16:0) + Glycerol 3-phosphate → 1-isohexadecanoyl-sn-glycerol 3-phosphate + H+ + Phosphate  (cytoplasm)

217. 1-hexadecanoyl-sn-glycerol 3-phosphate O-acyltransferase (iso-C16:0)
   1-isohexadecanoyl-sn-glycerol 3-phosphate + Isopalmitoyl-ACP (iso-C16:0ACP) → acyl carrier protein + 1,2-diisohexadecanoyl-sn-glycerol 3-phosphate  (cytoplasm)
   Genes: SCO0920 or SCO1085 or SCO1228 or SCO1566 or SCO1759 or SCO2122

218. CDP-diacylglycerol synthetase (iso-C16:0)
   CTP + H+ + 1,2-diisohexadecanoyl-sn-glycerol 3-phosphate → Diphosphate + CDP-1,2-diisohexadecanoylglycerol  (cytoplasm)
   Genes: SCO5628

219. cardiolipin synthase II (iso-C16:0)
   Phosphatidylglycerol (diisohexadecanoyl, iso-C16:0) + CDP-1,2-diisohexadecanoylglycerol → CMP + H+ + cardiolipin (isotetrahexadecanoyl, iso-C16:0)  (cytoplasm)
   Genes: SCO1389

220. Phosphatidylglycerol synthase (iso-C16:0)
   CDP-1,2-diisohexadecanoylglycerol + Glycerol 3-phosphate → CMP + Phosphatidylglycerophosphate (diisohexadecanoyl, iso-C16:0) + H+  (cytoplasm)
   Genes: SCO1527 or SCO5753

221. Phosphatidylinositol synthase (iso-C16:0)
   CDP-1,2-diisohexadecanoylglycerol + myo-Inositol → CMP + H+ + phosphatidylinositol (diisohexadecanoyl, iso-C16:0)  (cytoplasm)
   Genes: SCO1527

222. Phosphatidylserine syntase (iso-C16:0)
   CDP-1,2-diisohexadecanoylglycerol + L-Serine → CMP + H+ + phosphatidylserine (diisohexadecanoyl, iso-C16:0)  (cytoplasm)
   Genes: SCO6467

223. Phosphatidylserine decarboxylase (iso-C16:0)
   H+ + phosphatidylserine (diisohexadecanoyl, iso-C16:0) → CO2 + phosphatidylethanolamine (diisohexadecanoyl, iso-C16:0)  (cytoplasm)
   Genes: SCO6468

224. Phosphatidate phosphatase (iso-C16:0)
   H2O + 1,2-diisohexadecanoyl-sn-glycerol 3-phosphate → Phosphate + 1,2-Diacyl-sn-glycerol (diisohexadecanoyl, iso-C16:0)  (cytoplasm)

225. Triacylglycerol synthase (iso-C16:0)
   Isopalmitoyl-ACP (iso-C16:0ACP) + 1,2-Diacyl-sn-glycerol (diisohexadecanoyl, iso-C16:0) → Triacylglycerol (triisohexadecanoyl, iso-C16:0) + acyl carrier protein  (cytoplasm)

226. acylphosphatase (iso-C16:0)
   Isohexadecanoyl-phosphate (n-C16:0) + H2O → 2 H+ + Phosphate + Isohexadecanoate (n-C16:0)  (cytoplasm)
   Genes: SCO5576

227. enoyl-[acyl-carrier-protein] reductase (NADPH) (iso-C16:0)
   NADPH + H+ + trans-isohexadec-2-enoyl-[acyl-carrier protein] → Isopalmitoyl-ACP (iso-C16:0ACP) + NADP+  (cytoplasm)
   Genes: SCO1814

228. acyl-(acyl carrier protein):phosphate acyltransferase (iso-C14:0)
   Phosphate + Isomyristoyl-ACP (iso-C14:0ACP) + H+ → acyl carrier protein + Isotetradecanoyl-phosphate (iso-C14:0)  (cytoplasm)

229. acyl-phosphate:glycerol-3-phosphate acyltransferase (iso-C14:0)
   Isotetradecanoyl-phosphate (iso-C14:0) + Glycerol 3-phosphate → Phosphate + H+ + 1-isotetradecanoyl-sn-glycerol 3-phosphate  (cytoplasm)

230. 1-tetradecanoyl-sn-glycerol 3-phosphate O-acyltransferase (iso-C14:0)
   1-isotetradecanoyl-sn-glycerol 3-phosphate + Isomyristoyl-ACP (iso-C14:0ACP) → acyl carrier protein + 1,2-diisotetradecanoyl-sn-glycerol 3-phosphate  (cytoplasm)
   Genes: SCO0920 or SCO1085 or SCO1228 or SCO1566 or SCO1759 or SCO2122

231. CDP-diacylglycerol synthetase (iso-C14:0)
   CTP + H+ + 1,2-diisotetradecanoyl-sn-glycerol 3-phosphate → CDP-1,2-diisotetradecanoylglycerol + Diphosphate  (cytoplasm)
   Genes: SCO5628

232. cardiolipin synthase II (iso-C14:0)
   CDP-1,2-diisotetradecanoylglycerol + Phosphatidylglycerol (diisotetradecanoyl, iso-C14:0) → cardiolipin (isotetratetradecanoyl, iso-C14:0) + H+ + CMP  (cytoplasm)
   Genes: SCO1389

233. Phosphatidylglycerol synthase (iso-C14:0)
   CDP-1,2-diisotetradecanoylglycerol + Glycerol 3-phosphate → CMP + H+ + Phosphatidylglycerophosphate (diisotetradecanoyl, iso-C14:0)  (cytoplasm)
   Genes: SCO1527 or SCO5753

234. Phosphatidylinositol synthase (iso-C14:0)
   myo-Inositol + CDP-1,2-diisotetradecanoylglycerol → phosphatidylinositol (diisotetradecanoyl, iso-C14:0) + CMP + H+  (cytoplasm)
   Genes: SCO1527

235. Phosphatidylserine syntase (iso-C14:0)
   CDP-1,2-diisotetradecanoylglycerol + L-Serine → CMP + phosphatidylserine (diisotetradecanoyl, iso-C14:0) + H+  (cytoplasm)
   Genes: SCO6467

236. Phosphatidylserine decarboxylase (iso-C14:0)
   H+ + phosphatidylserine (diisotetradecanoyl, iso-C14:0) → CO2 + phosphatidylethanolamine (diisotetradecanoyl, iso-C14:0)  (cytoplasm)
   Genes: SCO6468

237. Phosphatidate phosphatase (iso-C14:0)
   H2O + 1,2-diisotetradecanoyl-sn-glycerol 3-phosphate → Phosphate + 1,2-Diacyl-sn-glycerol (diisotetradecanoyl, iso-C14:0)  (cytoplasm)

238. Triacylglycerol synthase (iso-C14:0)
   Isomyristoyl-ACP (iso-C14:0ACP) + 1,2-Diacyl-sn-glycerol (diisotetradecanoyl, iso-C14:0) → Triacylglycerol (triisotetradecanoyl, iso-C14:0) + acyl carrier protein  (cytoplasm)

239. acylphosphatase (iso-C14:0)
   H2O + Isotetradecanoyl-phosphate (iso-C14:0) → Phosphate + 2 H+ + Isotetradecanoate (iso-C14:0)  (cytoplasm)
   Genes: SCO5576

240. enoyl-[acyl-carrier-protein] reductase (NADPH) (iso-C14:0)
   H+ + NADPH + trans-isoetradec-2-enoyl-[acyl-carrier protein] → Isomyristoyl-ACP (iso-C14:0ACP) + NADP+  (cytoplasm)
   Genes: SCO1814

241. enoyl-[acyl-carrier-protein] reductase (NADPH) (iso-C12:0)
   NADPH + H+ + trans-isododec-2-enoyl-[acyl-carrier protein] → NADP+ + Isododecanoyl-ACP (iso-C12:0ACP)  (cytoplasm)
   Genes: SCO1814

242. enoyl-[acyl-carrier-protein] reductase (NADPH) (iso-C10:0)
   trans-isodec-2-enoyl-[acyl-carrier protein] + NADPH + H+ → Isodecanoyl-ACP (iso-C10:0ACP) + NADP+  (cytoplasm)
   Genes: SCO1814

243. enoyl-[acyl-carrier-protein] reductase (NADPH) (iso-C8:0)
   H+ + trans-isooct-2-enoyl-[acyl-carrier protein] + NADPH → Isooctanoyl-ACP (iso-C8:0ACP) + NADP+  (cytoplasm)
   Genes: SCO1814

244. enoyl-[acyl-carrier-protein] reductase (NADPH) (iso-C6:0)
   trans-isohex-2-enoyl-[acyl-carrier protein] + NADPH + H+ → Isohexanoyl-ACP (iso-C6:0ACP) + NADP+  (cytoplasm)
   Genes: SCO1814

245. germicidine synthase (germicidin A)
   H+ + (2S)-ethylmalonyl-CoA + 3-Oxoisohexanoyl-[acyl-carrier protein] → CoA + CO2 + germicidin A + acyl carrier protein  (cytoplasm)
   Genes: SCO7221

246. germicidine synthase (germicidin D)
   (S)-Methylmalonyl-CoA + H+ + 3-Oxoisohexanoyl-[acyl-carrier protein] → CO2 + CoA + germicidin D + acyl carrier protein  (cytoplasm)
   Genes: SCO7221

247. 3-oxoacyl-[acyl-carrier-protein] synthase (iso-C7:0)
   Malonyl-[acyl-carrier protein] + H+ + Isovaleryl-ACP (iso-C5:0ACP) → CO2 + 3-Oxoisoheptanoyl-[acyl-carrier protein] + acyl carrier protein  (cytoplasm)
   Genes: SCO0548 or SCO2390 or SCO1266 or SCO3248

248. 3-oxoacyl-[acyl-carrier-protein] reductase (iso-C7:0)
   NADPH + H+ + 3-Oxoisoheptanoyl-[acyl-carrier protein] ⇌ (R)-3-Hydroxyisoheptanoyl-[acyl-carrier protein] + NADP+  (cytoplasm)
   Genes: SCO0330 or SCO1345 or SCO1346 or SCO1815 or SCO1831 or SCO3502 or SCO4501 or SCO4681 or SCO6264 or SCO7266

249. 3-hydroxyacyl-[acyl-carrier-protein] dehydratase (iso-C7:0)
   (R)-3-Hydroxyisoheptanoyl-[acyl-carrier protein] → H2O + trans-isohep-2-enoyl-[acyl-carrier protein]  (cytoplasm)